Heavy Metal Tolerance in an organism or community that the file does not name
Subsystem of SRR9206344.asm1 (Gibbons-Lab/2021_microbiome_course_data), a genome-scale metabolic model of an organism or community that the file does not name. It holds 4 reactions and 2 genes.
The model file names no subsystems; reactions are grouped by the subsystem or pathway that their identifiers have in BiGG, VMH, KEGG or MetaCyc, so a group may be only a fragment of its pathway.

1. Cadmium  Cd2  transport out via proton antiport  cytosolexternal
   Cadmium [cytosol] + H+ [periplasm] → Cadmium [extracellular space] + H+ [cytosol]
   Genes: k141_42_54

2. Cadmium  Cd2  transport out via proton antiport  periplasmexternal
   Cadmium [periplasm] + H+ [periplasm] → Cadmium [extracellular space] + H+ [cytosol]
   Genes: k141_42_54

3. Zinc  Zn2  transport out via proton antiport  cytosolexternal
   H+ [periplasm] + Zinc [cytosol] → H+ [cytosol] + Zinc [extracellular space]
   Genes: k141_42_54 or k141_67_4

4. Zinc  Zn2  transport out via proton antiport  periplasmexternal
   H+ [periplasm] + Zinc [periplasm] → H+ [cytosol] + Zinc [extracellular space]
   Genes: k141_42_54 or k141_67_4

Genes: k141_42_54, k141_67_4